One subsystem of BL7 (wtscott31/megasphaera-mjr8396c-gem), a genome-scale metabolic model of an organism or community that the file does not name: 66 reactions and 6 genes.

reaction | equation | compartment | EC | gene rule | PMID
Butyryl-[acyl-carrier protein]:malonyl-CoA C-acyltransferase(decarboxylating, oxoacyl- and enoyl-reducing) | H+ + NADH + But-2-enoyl-[acyl-carrier protein] => NAD + Butyryl-ACP | cytosol | 2.3.1.85, 2.3.1.86 | - | -
butyryl-[acyl-carrier protein]:malonyl-[acyl-carrier-protein] C-acyltransferase (decarboxylating) | H+ + Butyryl-ACP + Malonyl-acyl-carrierprotein- => CO2 + 3-Oxohexanoyl-[acp] + ACP | cytosol | 2.3.1.179, 2.3.1.41 | APHX01000032_1_13 or APHX01000032_1_16 or APHX01000032_1_18 | -
(3R)-3-Hydroxyhexanoyl-[acyl-carrier-protein]:NADP+ oxidoreductase | NADP + D-3-Hydroxyhexanoyl-[acp] <=> H+ + NADPH + 3-Oxohexanoyl-[acp] | cytosol | 1.1.1.100 | APHX01000032_1_16 | -
Dodecanoyl-[acyl-carrier protein]:malonyl-CoA C-acyltransferase(decarboxylating, oxoacyl- and enoyl-reducing) | H+ + NADH + (2E)-Dodecenoyl-[acp] => NAD + Dodecanoyl-ACP | cytosol | 2.3.1.85, 2.3.1.86 | - | -
dodecanoyl-[acyl-carrier-protein]:malonyl-[acyl-carrier-protein] C-acyltransferase (decarboxylating) | H+ + Dodecanoyl-ACP + Malonyl-acyl-carrierprotein- => CO2 + 3-oxotetradecanoyl-acp + ACP | cytosol | 2.3.1.179, 2.3.1.41 | APHX01000032_1_13 or APHX01000032_1_16 or APHX01000032_1_18 | -
(3R)-3-Hydroxytetradecanoyl-[acyl-carrier-protein]:NADP+ oxidoreductase | NADP + HMA <=> H+ + NADPH + 3-oxotetradecanoyl-acp | cytosol | 1.1.1.100 | APHX01000032_1_16 | -
Dodecanoyl-[acyl-carrier-protein] hydrolase | H2O + Dodecanoyl-ACP => H+ + ACP + ddca | cytosol | 3.1.2.21 | APHX01000004_1_68 or APHX01000028_1_64 or APHX01000071_1_13 | -
(3R)-3-Hydroxybutanoyl-[acyl-carrier-protein] hydro-lyase | D-3-Hydroxyhexanoyl-[acp] <=> H2O + (2E)-Hexenoyl-[acp] | cytosol | 2.3.1.85, 2.3.1.86 | APHX01000032_1_16 | -
Hexanoyl-[acyl-carrier protein]:malonyl-CoA C-acyltransferase(decarboxylating, oxoacyl- and enoyl-reducing) | H+ + NADH + (2E)-Hexenoyl-[acp] => NAD + Hexanoyl-ACP | cytosol | 2.3.1.85, 2.3.1.86 | - | -
hexanoyl-[acyl-carrier protein]:malonyl-[acyl-carrier-protein] C-acyltransferase (decarboxylating) | H+ + Hexanoyl-ACP + Malonyl-acyl-carrierprotein- => CO2 + 3-oxooctanoyl-acp + ACP | cytosol | 2.3.1.179, 2.3.1.41 | APHX01000032_1_13 or APHX01000032_1_16 or APHX01000032_1_18 | -
(3R)-3-Hydroxyoctanoyl-[acyl-carrier-protein]:NADP+ oxidoreductase | NADP + (R)-3-Hydroxyoctanoyl-[acyl-carrier protein] <=> H+ + NADPH + 3-oxooctanoyl-acp | cytosol | 1.1.1.100 | APHX01000032_1_16 | -
(3R)-3-Hydroxypalmitoyl-[acyl-carrier-protein] hydro-lyase | R-3-hydroxypalmitoyl-acyl-carrierprotein- <=> H2O + (2E)-Hexadecenoyl-[acp] | cytosol | 2.3.1.85, 2.3.1.86 | APHX01000032_1_16 | -
Hexadecanoyl-[acyl-carrier protein]:malonyl-CoA C-acyltransferase(decarboxylating, oxoacyl- and enoyl-reducing) | H+ + NADH + (2E)-Hexadecenoyl-[acp] => NAD + hexadecanoyl-acp | cytosol | 2.3.1.85, 2.3.1.86 | - | -
(3R)-3-Hydroxybutanoyl-[acyl-carrier-protein] hydro-lyase | (R)-3-Hydroxyoctanoyl-[acyl-carrier protein] => H2O + (2E)-Octenoyl-[acp] | cytosol | 2.3.1.85, 2.3.1.86 | APHX01000032_1_16 | -
Octanoyl-[acyl-carrier protein]:malonyl-CoA C-acyltransferase(decarboxylating, oxoacyl- and enoyl-reducing) | H+ + NADH + (2E)-Octenoyl-[acp] => NAD + Octanoyl-ACP | cytosol | 2.3.1.85, 2.3.1.86 | - | -
Octanoyl-[acyl-carrier protein]:malonyl-[acyl-carrier-protein] C-acyltransferase (decarboxylating) | H+ + Octanoyl-ACP + Malonyl-acyl-carrierprotein- => CO2 + 3-oxodecanoyl-acp + ACP | cytosol | 2.3.1.179, 2.3.1.41 | APHX01000032_1_13 or APHX01000032_1_16 or APHX01000032_1_18 | -
(3R)-3-Hydroxydecanoyl-[acyl-carrier-protein]:NADP+ oxidoreductase | H+ + NADPH + 3-oxodecanoyl-acp => NADP + (R)-3-Hydroxydecanoyl-[acyl-carrier protein] | cytosol | 1.1.1.100 | APHX01000032_1_16 | -
(3R)-3-Hydroxybutanoyl-[acyl-carrier-protein] hydro-lyase | (R)-3-Hydroxydecanoyl-[acyl-carrier protein] <=> H2O + (2E)-Decenoyl-[acp] | cytosol | 2.3.1.85, 2.3.1.86 | APHX01000032_1_16 | -
Decanoyl-[acyl-carrier protein]:malonyl-CoA C-acyltransferase(decarboxylating, oxoacyl- and enoyl-reducing) | H+ + NADH + (2E)-Decenoyl-[acp] => NAD + Decanoyl-ACP | cytosol | 2.3.1.85, 2.3.1.86 | - | -
Decanoyl-[acyl-carrier protein]:malonyl-[acyl-carrier-protein] C-acyltransferase (decarboxylating) | H+ + Decanoyl-ACP + Malonyl-acyl-carrierprotein- => CO2 + 3-oxododecanoyl-acp + ACP | cytosol | 2.3.1.179, 2.3.1.41 | APHX01000032_1_13 or APHX01000032_1_16 or APHX01000032_1_18 | -
(3R)-3-Hydroxydodecanoyl-[acyl-carrier-protein]:NADP+ oxidoreductase | NADP + D-3-Hydroxydodecanoyl-[acp] <=> H+ + NADPH + 3-oxododecanoyl-acp | cytosol | 1.1.1.100 | APHX01000032_1_16 | -
fatty-acyl-ACP hydrolase | H2O + Decanoyl-ACP => H+ + ACP + Decanoate | cytosol | 3.1.2.14 | - | -
fatty-acyl-ACP hydrolase | H2O + Octanoyl-ACP => H+ + ACP + octanoate | cytosol | 3.1.2.14 | - | -
(3R)-3-Hydroxypalmitoyl-[acyl-carrier-protein] hydro-lyase | HMA <=> H2O + (2E)-Tetradecenoyl-[acp] | cytosol | 2.3.1.85, 2.3.1.86 | APHX01000032_1_16 | -
Tetradecanoyl-[acyl-carrier protein]:malonyl-CoA C-acyltransferase(decarboxylating, oxoacyl- and enoyl-reducing) | H+ + NADH + (2E)-Tetradecenoyl-[acp] => NAD + Myristoyl-ACP | cytosol | 2.3.1.85, 2.3.1.86 | - | -
Tetradecanoyl-[acyl-carrier protein]:malonyl-[acyl-carrier-protein] C-acyltransferase (decarboxylating) | H+ + Myristoyl-ACP + Malonyl-acyl-carrierprotein- => CO2 + 3-oxohexadecanoyl-acp + ACP | cytosol | 2.3.1.179, 2.3.1.41 | APHX01000032_1_13 or APHX01000032_1_16 or APHX01000032_1_18 | -
(3R)-3-Hydroxypalmitoyl-[acyl-carrier-protein]:NADP+ oxidoreductase | NADP + R-3-hydroxypalmitoyl-acyl-carrierprotein- <=> H+ + NADPH + 3-oxohexadecanoyl-acp | cytosol | 1.1.1.100 | APHX01000032_1_16 | -
fatty-acyl-ACP hydrolase | H2O + Myristoyl-ACP => H+ + ACP + Myristic acid | cytosol | 3.1.2.14 | - | -
(3R)-3-Hydroxybutanoyl-[acyl-carrier protein]:NADP+ oxidoreductase | NADP + (R)-3-Hydroxybutanoyl-[acyl-carrier protein] <=> H+ + NADPH + Acetoacetyl-ACP | cytosol | 1.1.1.100 | APHX01000032_1_16 | -
Acyl-[acyl-carrier-protein]:malonyl-[acyl-carrier-protein] C-acyltransferase (decarboxylating) | H+ + Malonyl-acyl-carrierprotein- + Acetyl-ACP => CO2 + Acetoacetyl-ACP + ACP | cytosol | 2.3.1.179, 2.3.1.41 | APHX01000032_1_13 or APHX01000032_1_16 or APHX01000032_1_18 | -
4-methyl-3-oxo-hexanoyl-ACP:NADP+ oxidoreductase | H+ + NADPH + 4-methyl-3-oxo-hexanoyl-ACP <=> NADP + 4-methyl-3-hydroxy-hexanoyl-ACP | cytosol | 1.1.1.100 | APHX01000032_1_16 | -
6-methyl-3-oxo-octanoyl-ACP:NADP+ oxidoreductase | H+ + NADPH + 6-methyl-3-oxo-octanoyl-ACP <=> NADP + 6-methyl-3-hydroxy-octanoyl-ACP | cytosol | 1.1.1.100 | APHX01000032_1_16 | -
8-methyl-3-oxo-decanoyl-ACP:NADP+ oxidoreductase | H+ + NADPH + 8-methyl-3-oxo-decanoyl-ACP <=> NADP + 8-methyl-3-hydroxy-decanoyl-ACP | cytosol | 1.1.1.100 | APHX01000032_1_16 | -
10-methyl-3-oxo-dodecanoyl-ACP:NADP+ oxidoreductase | H+ + NADPH + 10-methyl-3-oxo-dodecanoyl-ACP <=> NADP + 10-methyl-3-hydroxy-dodecanoyl-ACP | cytosol | 1.1.1.100 | APHX01000032_1_16 | -
12-methyl-3-oxo-tetra-decanoyl-ACP:NADP+ oxidoreductase | H+ + NADPH + 12-methyl-3-oxo-tetra-decanoyl-ACP <=> NADP + 12-methyl-3-hydroxy-tetra-decanoyl-ACP | cytosol | 1.1.1.100 | APHX01000032_1_16 | -
14-methyl-3-oxo-hexa-decanoyl-ACP:NADP+ oxidoreductase | H+ + NADPH + 14-methyl-3-oxo-hexa-decanoyl-ACP <=> NADP + 14-methyl-3-hydroxy-hexa-decanoyl-ACP | cytosol | 1.1.1.100 | APHX01000032_1_16 | -
5-methyl-3-oxo-hexanoyl-ACP:NADP+ oxidoreductase | H+ + NADPH + 5-methyl-3-oxo-hexanoyl-ACP <=> NADP + 5-methyl-3-hydroxy-hexanoyl-ACP | cytosol | 1.1.1.100 | APHX01000032_1_16 | -
7-methyl-3-oxo-octanoyl-ACP:NADP+ oxidoreductase | H+ + NADPH + 7-methyl-3-oxo-octanoyl-ACP <=> NADP + 7-methyl-3-hydroxy-octanoyl-ACP | cytosol | 1.1.1.100 | APHX01000032_1_16 | -
9-methyl-3-oxo-decanoyl-ACP:NADP+ oxidoreductase | H+ + NADPH + 9-methyl-3-oxo-decanoyl-ACP <=> NADP + 9-methyl-3-hydroxy-decanoyl-ACP | cytosol | 1.1.1.100 | APHX01000032_1_16 | -
11-methyl-3-oxo-dodecanoyl-ACP:NADP+ oxidoreductase | H+ + NADPH + 11-methyl-3-oxo-dodecanoyl-ACP <=> NADP + 11-methyl-3-hydroxy-dodecanoyl-ACP | cytosol | 1.1.1.100 | APHX01000032_1_16 | -
13-methyl-3-oxo-tetra-decanoyl-ACP:NADP+ oxidoreductase | H+ + NADPH + 13-methyl-3-oxo-tetra-decanoyl-ACP <=> NADP + 13-methyl-3-hydroxy-tetra-decanoyl-ACP | cytosol | 1.1.1.100 | APHX01000032_1_16 | -
15-methyl-3-oxo-hexa-decanoyl-ACP:NADP+ oxidoreductase | H+ + NADPH + 15-methyl-3-oxo-hexa-decanoyl-ACP <=> NADP + 15-methyl-3-hydroxy-hexa-decanoyl-ACP | cytosol | 1.1.1.100 | APHX01000032_1_16 | -
4-methyl-3-oxo-pentanoyl-ACP:NADP+ oxidoreductase | H+ + NADPH + 4-methyl-3-oxo-pentanoyl-ACP <=> NADP + 4-methyl-3-hydroxy-pentanoyl-ACP | cytosol | 1.1.1.100 | APHX01000032_1_16 | -
6-methyl-3-oxo-heptanoyl-ACP:NADP+ oxidoreductase | H+ + NADPH + 6-methyl-3-oxo-heptanoyl-ACP <=> NADP + 6-methyl-3-hydroxy-heptanoyl-ACP | cytosol | 1.1.1.100 | APHX01000032_1_16 | -
8-methyl-3-oxo-nonanoyl-ACP:NADP+ oxidoreductase | H+ + NADPH + 8-methyl-3-oxo-nonanoyl-ACP <=> NADP + 8-methyl-3-hydroxy-nonanoyl-ACP | cytosol | 1.1.1.100 | APHX01000032_1_16 | -
10-methyl-3-oxo-undecanoyl-ACP:NADP+ oxidoreductase | H+ + NADPH + 10-methyl-3-oxo-undecanoyl-ACP <=> NADP + 10-methyl-3-hydroxy-undecanoyl-ACP | cytosol | 1.1.1.100 | APHX01000032_1_16 | -
12-methyl-3-oxo-tridecanoyl-ACP:NADP+ oxidoreductase | H+ + NADPH + 12-methyl-3-oxo-tridecanoyl-ACP <=> NADP + 12-methyl-3-hydroxy-tridecanoyl-ACP | cytosol | 1.1.1.100 | APHX01000032_1_16 | -
14-methyl-3-oxo-pentadecanoyl-ACP:NADP+ oxidoreductase | H+ + NADPH + 14-methyl-3-oxo-pentadecanoyl-ACP <=> NADP + 14-methyl-3-hydroxy-pentadecanoyl-ACP | cytosol | 1.1.1.100 | APHX01000032_1_16 | -
3-Hydroxyoctodecanoyl-ACP:NADP+ oxidoreductase | H+ + NADPH + 3-Oxooctodecanoyl-ACP <=> NADP + 3-Hydroxyoctodecanoyl-ACP | cytosol | 1.1.1.100 | APHX01000032_1_16 | -
3-oxoacyl-[acyl-carrier-protein] synthase (n-C12:1) | H+ + Malonyl-acyl-carrierprotein- + cis-dec-3-enoyl-[acyl-carrier protein] => CO2 + ACP + 3-oxo-cis-dodec-5-enoyl-[acyl-carrier protein] | cytosol | 2.3.1.179, 2.3.1.41 | APHX01000032_1_13 | -
3-oxoacyl-[acyl-carrier-protein] reductase (n-C12:1) | H+ + NADPH + 3-oxo-cis-dodec-5-enoyl-[acyl-carrier protein] <=> NADP + (R)-3-hydroxy-cis-dodec-5-enoyl-[acyl-carrier protein] | cytosol | 1.1.1.100 | APHX01000032_1_16 | -
3-oxoacyl-[acyl-carrier-protein] synthase (n-C14:1) | H+ + Malonyl-acyl-carrierprotein- + cis-dodec-5-enoyl-[acyl-carrier protein] => CO2 + ACP + 3-oxo-cis-myristol-7-eoyl-[acyl-carrier protein] | cytosol | 2.3.1.179, 2.3.1.41 | APHX01000032_1_13 | -
3-oxoacyl-[acyl-carrier-protein] reductase (n-C14:1) | H+ + NADPH + 3-oxo-cis-myristol-7-eoyl-[acyl-carrier protein] <=> NADP + (R)-3-hydroxy-cis-myristol-7-eoyl-[acyl-carrier protein] | cytosol | 1.1.1.100 | APHX01000032_1_16 | -
3-oxoacyl-[acyl-carrier-protein] synthase (n-C16:1) | H+ + Malonyl-acyl-carrierprotein- + Tetradecenoyl-ACP => CO2 + ACP + 3-oxo-cis-palm-9-eoyl-[acyl-carrier protein] | cytosol | 2.3.1.179, 2.3.1.41 | APHX01000032_1_13 | -
3-oxoacyl-[acyl-carrier-protein] reductase (n-C16:1) | H+ + NADPH + 3-oxo-cis-palm-9-eoyl-[acyl-carrier protein] <=> NADP + (R)-3-hydroxy-cis-palm-9-eoyl-[acyl-carrier protein] | cytosol | 1.1.1.100 | APHX01000032_1_16 | -
3-oxoacyl-[acyl-carrier-protein] synthase (n-C18:0) | H+ + Malonyl-acyl-carrierprotein- + Palmitoyl-ACP => CO2 + ACP + 3-Oxooctadecanoyl-[acyl-carrier protein] | cytosol | 2.3.1.179, 2.3.1.41 | APHX01000032_1_13 | -
3-oxoacyl-[acyl-carrier-protein] reductase (n-C18:0) | H+ + NADPH + 3-Oxooctadecanoyl-[acyl-carrier protein] <=> NADP + R-3-Hydroxyoctadecanoyl-acyl-carrierprotein- | cytosol | 1.1.1.100 | APHX01000032_1_16 | -
3-oxoacyl-[acyl-carrier-protein] synthase (n-C18:1) | H+ + Malonyl-acyl-carrierprotein- + Hexadecenoyl-ACP => CO2 + ACP + 3-oxo-cis-vacc-11-enoyl-[acyl-carrier protein] | cytosol | 2.3.1.179, 2.3.1.41 | APHX01000032_1_13 | -
3-oxoacyl-[acyl-carrier-protein] reductase (n-C18:1) | H+ + NADPH + 3-oxo-cis-vacc-11-enoyl-[acyl-carrier protein] <=> NADP + (R)-3-hydroxy-cis-vacc-11-enoyl-[acyl-carrier protein] | cytosol | 1.1.1.100 | APHX01000032_1_16 | -
fatty-acyl-ACP hydrolase | H2O + Octadecanoyl-ACP => H+ + ACP + ocdca | cytosol | 3.1.2.14 | - | -
b-ketoacyl synthetase (Iso-C14:0) | 12 H+ + 8 NADPH + 4 Malonyl-acyl-carrierprotein- + Iso-C6:0 ACP => 4 H2O + 4 CO2 + 8 NADP + 4 ACP + Iso-C14:0 ACP | cytosol | 2.3.1.179, 2.3.1.41 | APHX01000032_1_13 | -
b-ketoacyl synthetase (Iso-C15:0) | 12 H+ + 8 NADPH + 4 Malonyl-acyl-carrierprotein- + Iso-C7:0 ACP => 4 H2O + 4 CO2 + 8 NADP + 4 ACP + iso-C15:0 ACP | cytosol | 2.3.1.179, 2.3.1.41 | APHX01000032_1_13 | -
b-ketoacyl synthetase (C15:0) | 15 H+ + 10 NADPH + 5 Malonyl-acyl-carrierprotein- + Fatty Acid (n-C5:0 ACP) => 5 H2O + 5 CO2 + 10 NADP + 5 ACP + pentadecanoyl-ACP (n-C15:0ACP) | cytosol | 2.3.1.179, 2.3.1.41 | APHX01000032_1_13 | -
b-ketoacyl synthetase (Iso-C16:0) | 15 H+ + 10 NADPH + 5 Malonyl-acyl-carrierprotein- + Iso-C6:0 ACP => 5 H2O + 5 CO2 + 10 NADP + 5 ACP + Iso-C16:0 ACP | cytosol | 2.3.1.179, 2.3.1.41 | APHX01000032_1_13 | -
b-ketoacyl synthetase (C17:0) | 18 H+ + 12 NADPH + 6 Malonyl-acyl-carrierprotein- + Fatty Acid (n-C5:0 ACP) => 6 H2O + 6 CO2 + 12 NADP + 6 ACP + heptadecanoyl-ACP (n-C17:0ACP) | cytosol | 2.3.1.179, 2.3.1.41 | APHX01000032_1_13 | -
RXN-9548 | H2O + Stearoyl-[acyl-carrier protein] => H+ + ACP + ocdca | cytosol | 3.1.2.14 | - | -

Subsystem: palmitate biosynthesis II (type II fatty acid synthase)